AGORA2 Enterococcus faecium E1050: Glutathione metabolism
Organism: Enterococcus faecium E1050
4 reactions and 5 genes.

- L-cysteinylglycine + H2O → L-cysteine + Glycine in the cytosol. Alanyl Aminopeptidase (Cys-Gly) (EC 3.4.11.1, 3.4.11.2, 3.4.11.23, 3.4.13.-, 3.4.13.18), encoded by OGQ_RS12310 or OGQ_RS12545 or OGQ_RS13540.
- ATP + L-cysteine + L-glutamate → ADP + gamma-L-Glutamyl-L-cysteine + H+ + phosphate in the cytosol. Gamma-Glutamylcysteine Synthetase (EC 6.3.2.2), encoded by OGQ_RS04115.
- ATP + gamma-L-Glutamyl-L-cysteine + Glycine → ADP + Reduced glutathione + H+ + phosphate in the cytosol. Glutathione Synthetase (EC 6.3.2.3), encoded by OGQ_RS04115.
- 2 Reduced glutathione + NADP+ ⇌ Oxidized glutathione + H+ + NADPH in the cytosol. glutathione disulfide reductase (EC 1.8.1.7), encoded by OGQ_RS14760.